One subsystem of AGORA2 Enterococcus faecium Com15, a genome-scale metabolic model of Enterococcus faecium Com15, version 2.01: 3 reactions and 3 genes.

1. formimidoylglutamase, EC 3.5.3.8
   N-Formimidoyl-L-glutamate + H2O + H+ -> Formamide + L-glutamate  (cytosol)
   Genes: EFWG_RS10280

2. histidinol-phosphatase, EC 3.1.3.15
   H2O + L-Histidinol phosphate -> L-Histidinol + phosphate  (cytosol)
   Genes: 565663.4.2682_11.peg

3. N-Formyl-L-aspartate amidohydrolase
   H2O + N-Formyl-L-aspartate <-> L-aspartate + Formate  (cytosol)
   Genes: EFWG_RS05360

Subsystem: Histidine metabolism